Path2Models BMID000000142777: Toluene degradation
Organism: Yersinia pestis bv. Medievalis (strain Harbin 35)
4 reactions and 3 genes.
The model assigns no subsystems; reactions are grouped by the KEGG pathway of their KEGG reaction, so a group may be only a fragment of its pathway. Arrows are two-way because the pipeline did not curate directions.

1. dienelactone hydrolase, EC 3.1.1.45
   H2O + 3-Chloro-2-methyldienelactone ⇌ H(+) + 3-chloro-2-methyl-maleylacetate  (intracellular)
   Genes: YPC_0452
   KEGG R09220

2. dienelactone hydrolase, EC 3.1.1.-, 3.1.1.45
   H2O + 2-chloro-5-methyl-dienelactone ⇌ H(+) + 2-chloro-5-methyl-maleylacetate  (intracellular)
   Genes: YPC_0452
   KEGG R09222

3. Toluene,NADPH:oxogen oxidoreductase (3-hydroxylating), EC 1.14.13.-
   H2O + 3-phenylphenol + NADP(+) ⇌ H(+) + dioxygen + NADPH + toluene  (intracellular)
   Genes: YPC_1175
   KEGG R03562

4. toluene,NADH:oxygen oxidoreductase (1,2-hydroxylating), EC 1.14.12.11
   H(+) + NADH(2-) + dioxygen + toluene ⇌ toluene-cis-1,2-dihydrodiol + NAD(+)  (intracellular)
   Genes: YPC_0874
   KEGG R03559

Genes: YPC_0874, YPC_0452, YPC_1175